A KEGG organism pathway
Organism: Limosilactobacillus fermentum CECT 5716 (Prokaryotes > Bacteria > Bacilli > Limosilactobacillus)
Genes are placed on KEGG's reference pathway by orthology. The organism may not use every step.

Reactions
* Nitric oxide => Nitrous oxide. 2 Nitric oxide + 2 Ferrocytochrome c + 2 H+ <=> Nitrous oxide + 2 Ferricytochrome c + H2O (R00294, EC 1.7.2.5). Catalysed by nitric oxide reductase subunit B: LC40_1039.
* Nitrate <=> Nitrite. Nitrite + Acceptor + H2O <=> Nitrate + Reduced acceptor (R00798, EC 1.7.99.-). Catalysed by nitrate reductase / nitrite oxidoreductase, alpha subunit: LC40_0690; nitrate reductase / nitrite oxidoreductase, beta subunit: LC40_0689.
* Nitrate => Nitrite. Nitrate + Hydroquinone <=> Nitrite + Quinone + H2O (R09497, EC 1.7.5.1). Catalysed by nitrate reductase / nitrite oxidoreductase, alpha subunit: LC40_0690; nitrate reductase / nitrite oxidoreductase, beta subunit: LC40_0689.
* Carbamoyl phosphate => Carbamate. ATP + Carbamate <=> ADP + Carbamoyl phosphate (R01395, EC 2.7.2.2). Catalysed by carbamate kinase: LC40_0215.
* Ammonia => L-Glutamine. ATP + L-Glutamate + Ammonia <=> ADP + Orthophosphate + L-Glutamine (R00253, EC 6.3.1.2). Catalysed by glutamine synthetase: LC40_0823.
* L-Glutamate <=> Ammonia. L-Glutamate + NADP+ + H2O <=> 2-Oxoglutarate + Ammonia + NADPH + H+ (R00248, EC 1.4.1.13). Catalysed by glutamate synthase (NADPH) large chain: LC40_0527; glutamate synthase (NADPH) small chain: LC40_0528.
* L-Glutamine => L-Glutamate. 2 L-Glutamate + NADP+ <=> L-Glutamine + 2-Oxoglutarate + NADPH + H+ (R00114, EC 1.4.1.13). Catalysed by glutamate synthase (NADPH) large chain: LC40_0527; glutamate synthase (NADPH) small chain: LC40_0528.

Other genes on the map
* LC40_0697: MFS family major facilitator transporter, nitrate:nitrite antiporter [K02575]

Name of this pathway: Nitrogen metabolism - Limosilactobacillus fermentum CECT 5716
KEGG pathway lfr00910
Class: Metabolism > Energy metabolism
